Methylglyoxal Metabolism in an organism or community that the file does not name
Subsystem of SRR9274652.asm1 (Gibbons-Lab/2021_microbiome_course_data), a genome-scale metabolic model of an organism or community that the file does not name. It holds 4 reactions and 7 genes.
The model file names no subsystems; reactions are grouped by the subsystem or pathway that their identifiers have in BiGG, VMH, KEGG or MetaCyc, so a group may be only a fragment of its pathway.

reaction | equation | compartment | EC | gene rule | PMID
Methylglyoxal synthase | Dihydroxyacetone phosphate => Methylglyoxal + Phosphate | cytosol | 4.2.3.3 | k141_32_327 (can also be spontaneous) | -
Aldose reductase (methylglyoxal) | H+ + Methylglyoxal + Nicotinamide adenine dinucleotide phosphate - reduced => Acetol cytosol + Nicotinamide adenine dinucleotide phosphate | cytosol | 1.1.1.- | k141_19_12 or k141_27_53 or k141_28_254 or k141_5_81 or k141_7_17 | -
D-Lactaldehyde:NAD+ 1-oxidoreductase | H+ + Methylglyoxal + Nicotinamide adenine dinucleotide - reduced => D-Lactaldehyde + Nicotinamide adenine dinucleotide | cytosol | 1.1.1.78, 1.1.1.79 | k141_28_254 or k141_5_81 | -
Lacaldehyde reductase (R-propane-1,2-diol forming) | H+ + D-Lactaldehyde + Nicotinamide adenine dinucleotide - reduced <=> (R)-Propane-1,2-diol + Nicotinamide adenine dinucleotide | cytosol | 1.1.1.77 | k141_28_254 or k141_32_292 | -